Lactobacillus plantarum strain S11T3E (Tjmoutinho/Lactobacillus): Exchange and demand reactions
Organism: Lactiplantibacillus plantarum
98 reactions.

Boundary reactions, extracellular, both ways: H+; L-methionine R-oxide; Pb; Glycine; L-alanylglycine; ala-L-Thr-L; ala-L-glu-L; Salicin; Cd2+; GLUM; D-Fructose; Glycerol-3-phosphate; H2O; L-Glutamate; Na+; Cu2+; D-Mannitol; Cys-Gly; GLCN; NH3; Fe2+; Maltose; Glycerol; Gly-Met; Phosphate; L-Methionine; Choline sulfate; Zn2+; Choline; ala-L-asp-L; Sucrose; Dulcose; Gly-Phe; D-Serine; L-Serine; Xylose; D-Methionine; N-Acetyl-D-glucosamine; Butyro-betaine; Gly-Cys; Ursin; XAN; Gly-Gln; Allantoin; Riboflavin; Sorbitol; D-Alanine; L-Malate; 2-Oxoglutarate; Cytosine; Mg; D-Mannose; Thiamin; L-Lactate; L-Lysine; BET; Gly-Tyr; fe3; Mn2+; Co2+; ARSENOBETAINE; L-Methionine S-oxide; Hg2+; Ala-Leu; gly-asp-L; D-Glucose; TRHL; D-Ribose; HYXN; crotonobetaine; gly-pro-L; Gly-Leu; BIOT; O2; gly-glu-L; Ala-Gln; Uracil; L-Glutamine; met-L-ala-L; gly-asn-L; K+; Ala-His; CELB; CO2; Heme; Lanosterol; PAN; Nicotinamide ribonucleotide; Spermidine; Sulfate; Cl-; L-Isoleucine; L-Valine; Menaquinone 7; Ca2+; ocdca; Folate.

Boundary reactions, cytosol, both ways: Biomass.